Fatty acid synthesis in Escherichia coli p0305293 10
Subsystem of AGORA2 Escherichia coli p0305293 10, a genome-scale metabolic model of Escherichia coli p0305293 10, version 2.01. It holds 127 reactions and 10 genes.

1. 2-methylpropionyl-ACPmalonyl-[acyl-carrier-protein] C-acyltransferase (decarboxylating) (3OAS2M3), EC 2.3.1.41
   2-methylpropionyl-ACP,isobutyryl-ACP + proton + Malonyl-[acyl-carrier protein] -> 4-methyl-3-oxo-pentanoyl-ACP + acyl carrier protein + Carbon dioxide  (cytosol)
   Genes: ECP030529310_RS16670 and ECP030529310_RS16650

2. 4-methyl-3-oxo-pentanoyl-ACPNADP+ oxidoreductase (3OAR4M5), EC 1.1.1.100
   4-methyl-3-oxo-pentanoyl-ACP + proton + Nicotinamide adenine dinucleotide phosphate - reduced <-> 4-methyl-3-hydroxy-pentanoyl-ACP + Nicotinamide adenine dinucleotide phosphate  (cytosol)
   Genes: ECP030529310_RS01380 or ECP030529310_RS16660

3. 3-methylbutanoyl-ACPmalonyl-[acyl-carrier-protein] C-acyltransferase (decarboxylating) (3OAS3M4), EC 2.3.1.41
   3-methylbutanoyl-ACP,isovaleryl-ACP + proton + Malonyl-[acyl-carrier protein] -> 5-methyl-3-oxo-hexanoyl-ACP + acyl carrier protein + Carbon dioxide  (cytosol)
   Genes: ECP030529310_RS16650 and ECP030529310_RS16670

4. 5-methyl-3-oxo-hexanoyl-ACPNADP+ oxidoreductase (3OAR5M6), EC 1.1.1.100
   5-methyl-3-oxo-hexanoyl-ACP + proton + Nicotinamide adenine dinucleotide phosphate - reduced <-> 5-methyl-3-hydroxy-hexanoyl-ACP + Nicotinamide adenine dinucleotide phosphate  (cytosol)
   Genes: ECP030529310_RS01380 or ECP030529310_RS16660

5. 5-methyl-3-hydroxy-hexanoyl-ACP hydro-lyase (3HAD5M6), EC 4.2.1.59
   5-methyl-3-hydroxy-hexanoyl-ACP -> 5-methyl-trans-hex-2-enoyl-ACP + Water  (cytosol)

6. 5-methyl-trans-hex-2-enoyl-ACPNAD+ oxidoreductase (A-specific) (EAR5M6x), EC 1.3.1.9
   5-methyl-trans-hex-2-enoyl-ACP + proton + Nicotinamide adenine dinucleotide - reduced -> 5-methyl-hexanoyl-ACP + Nicotinamide adenine dinucleotide  (cytosol)
   Genes: ECP030529310_RS15350

7. 5-methyl-hexanoyl-ACPmalonyl-[acyl-carrier-protein] C-acyltransferase (decarboxylating) (3OAS5M6), EC 2.3.1.41
   5-methyl-hexanoyl-ACP + proton + Malonyl-[acyl-carrier protein] -> 7-methyl-3-oxo-octanoyl-ACP + acyl carrier protein + Carbon dioxide  (cytosol)
   Genes: ECP030529310_RS16650 and ECP030529310_RS16670

8. 7-methyl-3-oxo-octanoyl-ACPNADP+ oxidoreductase (3OAR7M8), EC 1.1.1.100
   7-methyl-3-oxo-octanoyl-ACP + proton + Nicotinamide adenine dinucleotide phosphate - reduced <-> 7-methyl-3-hydroxy-octanoyl-ACP + Nicotinamide adenine dinucleotide phosphate  (cytosol)
   Genes: ECP030529310_RS16660 or ECP030529310_RS01380

9. 7-methyl-3-hydroxy-octanoyl-ACP hydro-lyase (3HAD7M8), EC 4.2.1.59
   7-methyl-3-hydroxy-octanoyl-ACP -> 7-methyl-trans-oct-2-enoyl-ACP + Water  (cytosol)

10. 7-methyl-trans-oct-2-enoyl-ACPNAD+ oxidoreductase (A-specific) (EAR7M8x), EC 1.3.1.9
   7-methyl-trans-oct-2-enoyl-ACP + proton + Nicotinamide adenine dinucleotide - reduced -> 7-methyl-octanoyl-ACP + Nicotinamide adenine dinucleotide  (cytosol)
   Genes: ECP030529310_RS15350

11. 7-methyl-octanoyl-ACPmalonyl-[acyl-carrier-protein] C-acyltransferase (decarboxylating) (3OAS7M8), EC 2.3.1.41
   7-methyl-octanoyl-ACP + proton + Malonyl-[acyl-carrier protein] -> 9-methyl-3-oxo-decanoyl-ACP + acyl carrier protein + Carbon dioxide  (cytosol)
   Genes: ECP030529310_RS16650 and ECP030529310_RS16670

12. 9-methyl-3-oxo-decanoyl-ACPNADP+ oxidoreductase (3OAR9M10), EC 1.1.1.100
   9-methyl-3-oxo-decanoyl-ACP + proton + Nicotinamide adenine dinucleotide phosphate - reduced <-> 9-methyl-3-hydroxy-decanoyl-ACP + Nicotinamide adenine dinucleotide phosphate  (cytosol)
   Genes: ECP030529310_RS16660 or ECP030529310_RS01380

13. 9-methyl-3-hydroxy-decanoyl-ACP hydro-lyase (3HAD9M10), EC 4.2.1.59
   9-methyl-3-hydroxy-decanoyl-ACP -> 9-methyl-trans-dec-2-enoyl-ACP + Water  (cytosol)

14. 9-methyl-trans-dec-2-enoyl-ACPNAD+ oxidoreductase (A-specific) (EAR9M10x), EC 1.3.1.9
   9-methyl-trans-dec-2-enoyl-ACP + proton + Nicotinamide adenine dinucleotide - reduced -> 9-methyl-decanoyl-ACP + Nicotinamide adenine dinucleotide  (cytosol)
   Genes: ECP030529310_RS15350

15. 9-methyl-decanoyl-ACPmalonyl-[acyl-carrier-protein] C-acyltransferase (decarboxylating) (3OAS9M10), EC 2.3.1.41
   9-methyl-decanoyl-ACP + proton + Malonyl-[acyl-carrier protein] -> 11-methyl-3-oxo-dodecanoyl-ACP + acyl carrier protein + Carbon dioxide  (cytosol)
   Genes: ECP030529310_RS16650 and ECP030529310_RS16670

16. 11-methyl-3-oxo-dodecanoyl-ACPNADP+ oxidoreductase (3OAR11M12), EC 1.1.1.100
   11-methyl-3-oxo-dodecanoyl-ACP + proton + Nicotinamide adenine dinucleotide phosphate - reduced <-> 11-methyl-3-hydroxy-dodecanoyl-ACP + Nicotinamide adenine dinucleotide phosphate  (cytosol)
   Genes: ECP030529310_RS01380 or ECP030529310_RS16660

17. 11-methyl-3-hydroxy-dodecanoyl-ACP hydro-lyase (3HAD11M12), EC 4.2.1.59
   11-methyl-3-hydroxy-dodecanoyl-ACP -> 11-methyl-trans-dodec-2-enoyl-ACP + Water  (cytosol)

18. 11-methyl-trans-dodec-2-enoyl-ACPNAD+ oxidoreductase (A-specific) (EAR11M12x), EC 1.3.1.9
   11-methyl-trans-dodec-2-enoyl-ACP + proton + Nicotinamide adenine dinucleotide - reduced -> 11-methyl-dodecanoyl-ACP + Nicotinamide adenine dinucleotide  (cytosol)
   Genes: ECP030529310_RS15350

19. 11-methyl-dodecanoyl-ACPmalonyl-[acyl-carrier-protein] C-acyltransferase (decarboxylating) (3OAS11M12), EC 2.3.1.41
   11-methyl-dodecanoyl-ACP + proton + Malonyl-[acyl-carrier protein] -> 13-methyl-3-oxo-tetra-decanoyl-ACP + acyl carrier protein + Carbon dioxide  (cytosol)
   Genes: ECP030529310_RS16670 and ECP030529310_RS16650

20. 13-methyl-3-oxo-tetra-decanoyl-ACPNADP+ oxidoreductase (3OAR13M14), EC 1.1.1.100
   13-methyl-3-oxo-tetra-decanoyl-ACP + proton + Nicotinamide adenine dinucleotide phosphate - reduced <-> 13-methyl-3-hydroxy-tetra-decanoyl-ACP + Nicotinamide adenine dinucleotide phosphate  (cytosol)
   Genes: ECP030529310_RS01380 or ECP030529310_RS16660

21. 13-methyl-3-hydroxy-tetra-decanoyl-ACP hydro-lyase (3HAD13M14), EC 4.2.1.59
   13-methyl-3-hydroxy-tetra-decanoyl-ACP -> 13-methyl-trans-tetra-dec-2-enoyl-ACP + Water  (cytosol)

22. 13-methyl-trans-tetra-dec-2-enoyl-ACPNAD+ oxidoreductase (A-specific) (EAR13M14x), EC 1.3.1.9
   13-methyl-trans-tetra-dec-2-enoyl-ACP + proton + Nicotinamide adenine dinucleotide - reduced -> 13-methyl-tetra-decanoyl-ACP + Nicotinamide adenine dinucleotide  (cytosol)
   Genes: ECP030529310_RS15350

23. 13-methyl-tetra-decanoyl-ACPmalonyl-[acyl-carrier-protein] C-acyltransferase (decarboxylating) (3OAS13M14), EC 2.3.1.41
   13-methyl-tetra-decanoyl-ACP + proton + Malonyl-[acyl-carrier protein] -> 15-methyl-3-oxo-hexa-decanoyl-ACP + acyl carrier protein + Carbon dioxide  (cytosol)
   Genes: ECP030529310_RS16670 and ECP030529310_RS16650

24. 15-methyl-3-oxo-hexa-decanoyl-ACPNADP+ oxidoreductase (3OAR15M16), EC 1.1.1.100
   15-methyl-3-oxo-hexa-decanoyl-ACP + proton + Nicotinamide adenine dinucleotide phosphate - reduced <-> 15-methyl-3-hydroxy-hexa-decanoyl-ACP + Nicotinamide adenine dinucleotide phosphate  (cytosol)
   Genes: ECP030529310_RS16660 or ECP030529310_RS01380

25. 15-methyl-3-hydroxy-hexa-decanoyl-ACP hydro-lyase (3HAD15M16), EC 4.2.1.59
   15-methyl-3-hydroxy-hexa-decanoyl-ACP -> 15-methyl-trans-hexa-dec-2-enoyl-ACP + Water  (cytosol)

26. 15-methyl-trans-hexa-dec-2-enoyl-ACPNAD+ oxidoreductase (A-specific) (EAR15M16x), EC 1.3.1.9
   15-methyl-trans-hexa-dec-2-enoyl-ACP + proton + Nicotinamide adenine dinucleotide - reduced -> 15-methyl-hexa-decanoyl-ACP + Nicotinamide adenine dinucleotide  (cytosol)
   Genes: ECP030529310_RS15350

27. 4-methyl-3-oxo-hexanoyl-ACPmalonyl-[acyl-carrier-protein] C-acyltransferase (decarboxylating) (3OAS4M3O6), EC 2.3.1.41
   2-methylbutanoyl-ACP,2-methylbutyryl-ACP + proton + Malonyl-[acyl-carrier protein] -> 4-methyl-3-oxo-hexanoyl-ACP + acyl carrier protein + Carbon dioxide  (cytosol)
   Genes: ECP030529310_RS16670 and ECP030529310_RS16650

28. 4-methyl-3-oxo-hexanoyl-ACPNADP+ oxidoreductase (3OAR4M6), EC 1.1.1.100
   4-methyl-3-oxo-hexanoyl-ACP + proton + Nicotinamide adenine dinucleotide phosphate - reduced <-> 4-methyl-3-hydroxy-hexanoyl-ACP + Nicotinamide adenine dinucleotide phosphate  (cytosol)
   Genes: ECP030529310_RS01380 or ECP030529310_RS16660

29. 4-methyl-3-hydroxy-hexanoyl-ACP hydro-lyase (3HAD4M6), EC 4.2.1.59
   4-methyl-3-hydroxy-hexanoyl-ACP -> 4-methyl-trans-hex-2-enoyl-ACP + Water  (cytosol)

30. 4-methyl-trans-hex-2-enoyl-ACPNAD+ oxidoreductase (A-specific) (EAR4M6x), EC 1.3.1.9
   4-methyl-trans-hex-2-enoyl-ACP + proton + Nicotinamide adenine dinucleotide - reduced -> 4-methyl-hexanoyl-ACP + Nicotinamide adenine dinucleotide  (cytosol)
   Genes: ECP030529310_RS15350

31. 4-methyl-hexanoyl-ACPmalonyl-[acyl-carrier-protein] C-acyltransferase (decarboxylating) (3OAS4M6), EC 2.3.1.41
   4-methyl-hexanoyl-ACP + proton + Malonyl-[acyl-carrier protein] -> 6-methyl-3-oxo-octanoyl-ACP + acyl carrier protein + Carbon dioxide  (cytosol)
   Genes: ECP030529310_RS16650 and ECP030529310_RS16670

32. 6-methyl-3-oxo-octanoyl-ACPNADP+ oxidoreductase (3OAR6M8), EC 1.1.1.100
   6-methyl-3-oxo-octanoyl-ACP + proton + Nicotinamide adenine dinucleotide phosphate - reduced <-> 6-methyl-3-hydroxy-octanoyl-ACP + Nicotinamide adenine dinucleotide phosphate  (cytosol)
   Genes: ECP030529310_RS16660 or ECP030529310_RS01380

33. 6-methyl-3-hydroxy-octanoyl-ACP hydro-lyase (3HAD6M8), EC 4.2.1.59
   6-methyl-3-hydroxy-octanoyl-ACP -> 6-methyl-trans-oct-2-enoyl-ACP + Water  (cytosol)

34. 6-methyl-trans-oct-2-enoyl-ACPNAD+ oxidoreductase (A-specific) (EAR6M8x), EC 1.3.1.9
   6-methyl-trans-oct-2-enoyl-ACP + proton + Nicotinamide adenine dinucleotide - reduced -> 6-methyl-octanoyl-ACP + Nicotinamide adenine dinucleotide  (cytosol)
   Genes: ECP030529310_RS15350

35. 6-methyl-octanoyl-ACPmalonyl-[acyl-carrier-protein] C-acyltransferase (decarboxylating) (3OAS6M8), EC 2.3.1.41
   6-methyl-octanoyl-ACP + proton + Malonyl-[acyl-carrier protein] -> 8-methyl-3-oxo-decanoyl-ACP + acyl carrier protein + Carbon dioxide  (cytosol)
   Genes: ECP030529310_RS16650 and ECP030529310_RS16670

36. 8-methyl-3-oxo-decanoyl-ACPNADP+ oxidoreductase (3OAR8M10), EC 1.1.1.100
   8-methyl-3-oxo-decanoyl-ACP + proton + Nicotinamide adenine dinucleotide phosphate - reduced <-> 8-methyl-3-hydroxy-decanoyl-ACP + Nicotinamide adenine dinucleotide phosphate  (cytosol)
   Genes: ECP030529310_RS16660 or ECP030529310_RS01380

37. 8-methyl-3-hydroxy-decanoyl-ACP hydro-lyase (3HAD8M10), EC 4.2.1.59
   8-methyl-3-hydroxy-decanoyl-ACP -> 8-methyl-trans-dec-2-enoyl-ACP + Water  (cytosol)

38. 8-methyl-trans-dec-2-enoyl-ACPNAD+ oxidoreductase (A-specific) (EAR8M10x), EC 1.3.1.9
   8-methyl-trans-dec-2-enoyl-ACP + proton + Nicotinamide adenine dinucleotide - reduced -> 8-methyl-decanoyl-ACP + Nicotinamide adenine dinucleotide  (cytosol)
   Genes: ECP030529310_RS15350

39. 8-methyl-decanoyl-ACPmalonyl-[acyl-carrier-protein] C-acyltransferase (decarboxylating) (3OAS8M10), EC 2.3.1.41
   8-methyl-decanoyl-ACP + proton + Malonyl-[acyl-carrier protein] -> 10-methyl-3-oxo-dodecanoyl-ACP + acyl carrier protein + Carbon dioxide  (cytosol)
   Genes: ECP030529310_RS16670 and ECP030529310_RS16650

40. 10-methyl-3-oxo-dodecanoyl-ACPNADP+ oxidoreductase (3OAR10M12), EC 1.1.1.100
   10-methyl-3-oxo-dodecanoyl-ACP + proton + Nicotinamide adenine dinucleotide phosphate - reduced <-> 10-methyl-3-hydroxy-dodecanoyl-ACP + Nicotinamide adenine dinucleotide phosphate  (cytosol)
   Genes: ECP030529310_RS16660 or ECP030529310_RS01380

41. 10-methyl-3-hydroxy-dodecanoyl-ACP hydro-lyase (3HAD10M12), EC 4.2.1.59
   10-methyl-3-hydroxy-dodecanoyl-ACP -> 10-methyl-trans-dodec-2-enoyl-ACP + Water  (cytosol)

42. 10-methyl-trans-dodec-2-enoyl-ACPNAD+ oxidoreductase (A-specific) (EAR10M12x), EC 1.3.1.9
   10-methyl-trans-dodec-2-enoyl-ACP + proton + Nicotinamide adenine dinucleotide - reduced -> 10-methyl-dodecanoyl-ACP + Nicotinamide adenine dinucleotide  (cytosol)
   Genes: ECP030529310_RS15350

43. 10-methyl-dodecanoyl-ACPmalonyl-[acyl-carrier-protein] C-acyltransferase (decarboxylating) (3OAS10M12), EC 2.3.1.41
   10-methyl-dodecanoyl-ACP + proton + Malonyl-[acyl-carrier protein] -> 12-methyl-3-oxo-tetra-decanoyl-ACP + acyl carrier protein + Carbon dioxide  (cytosol)
   Genes: ECP030529310_RS16670 and ECP030529310_RS16650

44. 12-methyl-3-oxo-tetra-decanoyl-ACPNADP+ oxidoreductase (3OAR12M14), EC 1.1.1.100
   12-methyl-3-oxo-tetra-decanoyl-ACP + proton + Nicotinamide adenine dinucleotide phosphate - reduced <-> 12-methyl-3-hydroxy-tetra-decanoyl-ACP + Nicotinamide adenine dinucleotide phosphate  (cytosol)
   Genes: ECP030529310_RS16660 or ECP030529310_RS01380

45. 12-methyl-3-hydroxy-tetra-decanoyl-ACP hydro-lyase (3HAD12M14), EC 4.2.1.59
   12-methyl-3-hydroxy-tetra-decanoyl-ACP -> 12-methyl-trans-tetra-dec-2-enoyl-ACP + Water  (cytosol)

46. 12-methyl-trans-tetra-dec-2-enoyl-ACPNAD+ oxidoreductase (A-specific) (EAR12M14x), EC 1.3.1.9
   12-methyl-trans-tetra-dec-2-enoyl-ACP + proton + Nicotinamide adenine dinucleotide - reduced -> 12-methyl-tetra-decanoyl-ACP + Nicotinamide adenine dinucleotide  (cytosol)
   Genes: ECP030529310_RS15350

47. 12-methyl-tetra-decanoyl-ACPmalonyl-[acyl-carrier-protein] C-acyltransferase (decarboxylating) (3OAS12M14), EC 2.3.1.41
   12-methyl-tetra-decanoyl-ACP + proton + Malonyl-[acyl-carrier protein] -> 14-methyl-3-oxo-hexa-decanoyl-ACP + acyl carrier protein + Carbon dioxide  (cytosol)
   Genes: ECP030529310_RS16650 and ECP030529310_RS16670

48. 14-methyl-3-oxo-hexa-decanoyl-ACPNADP+ oxidoreductase (3OAR14M16), EC 1.1.1.100
   14-methyl-3-oxo-hexa-decanoyl-ACP + proton + Nicotinamide adenine dinucleotide phosphate - reduced <-> 14-methyl-3-hydroxy-hexa-decanoyl-ACP + Nicotinamide adenine dinucleotide phosphate  (cytosol)
   Genes: ECP030529310_RS01380 or ECP030529310_RS16660

49. 14-methyl-3-hydroxy-hexa-decanoyl-ACP hydro-lyase (3HAD14M16), EC 4.2.1.59
   14-methyl-3-hydroxy-hexa-decanoyl-ACP -> 14-methyl-trans-hexa-dec-2-enoyl-ACP + Water  (cytosol)

50. 14-methyl-trans-hexa-dec-2-enoyl-ACPNAD+ oxidoreductase (A-specific) (EAR14M16x), EC 1.3.1.9
   14-methyl-trans-hexa-dec-2-enoyl-ACP + proton + Nicotinamide adenine dinucleotide - reduced -> 14-methyl-hexa-decanoyl-ACP + Nicotinamide adenine dinucleotide  (cytosol)
   Genes: ECP030529310_RS15350

51. 10-methyl-trans-undec-2-enoyl-ACPNAD+ oxidoreductase (A-specific) (EAR10M11x), EC 1.3.1.9
   10-methyl-trans-undec-2-enoyl-ACP + proton + Nicotinamide adenine dinucleotide - reduced -> 10-methyl-undecanoyl-ACP + Nicotinamide adenine dinucleotide  (cytosol)
   Genes: ECP030529310_RS15350

52. 10-methyl-undecanoyl-ACPmalonyl-[acyl-carrier-protein] C-acyltransferase (decarboxylating) (3OAS10M11), EC 2.3.1.41
   10-methyl-undecanoyl-ACP + proton + Malonyl-[acyl-carrier protein] -> 12-methyl-3-oxo-tridecanoyl-ACP + acyl carrier protein + Carbon dioxide  (cytosol)
   Genes: ECP030529310_RS16670 and ECP030529310_RS16650

53. 12-methyl-3-oxo-tridecanoyl-ACPNADP+ oxidoreductase (3OAR12M13), EC 1.1.1.100
   12-methyl-3-oxo-tridecanoyl-ACP + proton + Nicotinamide adenine dinucleotide phosphate - reduced <-> 12-methyl-3-hydroxy-tridecanoyl-ACP + Nicotinamide adenine dinucleotide phosphate  (cytosol)
   Genes: ECP030529310_RS01380 or ECP030529310_RS16660

54. 12-methyl-trans-tridec-2-enoyl-ACPNAD+ oxidoreductase (A-specific) (EAR12M13x), EC 1.3.1.9
   12-methyl-trans-tridec-2-enoyl-ACP + proton + Nicotinamide adenine dinucleotide - reduced -> 12-methyl-tridecanoyl-ACP + Nicotinamide adenine dinucleotide  (cytosol)
   Genes: ECP030529310_RS15350

55. 12-methyl-tridecanoyl-ACPmalonyl-[acyl-carrier-protein] C-acyltransferase (decarboxylating) (3OAS12M13), EC 2.3.1.41
   12-methyl-tridecanoyl-ACP + proton + Malonyl-[acyl-carrier protein] -> 14-methyl-3-oxo-pentadecanoyl-ACP + acyl carrier protein + Carbon dioxide  (cytosol)
   Genes: ECP030529310_RS16670 and ECP030529310_RS16650

56. 14-methyl-3-oxo-pentadecanoyl-ACPNADP+ oxidoreductase (3OAR14M15), EC 1.1.1.100
   14-methyl-3-oxo-pentadecanoyl-ACP + proton + Nicotinamide adenine dinucleotide phosphate - reduced <-> 14-methyl-3-hydroxy-pentadecanoyl-ACP + Nicotinamide adenine dinucleotide phosphate  (cytosol)
   Genes: ECP030529310_RS01380 or ECP030529310_RS16660

57. 14-methyl-trans-pentadec-2-enoyl-ACPNAD+ oxidoreductase (A-specific) (EAR14M15x), EC 1.3.1.9
   14-methyl-trans-pentadec-2-enoyl-ACP + proton + Nicotinamide adenine dinucleotide - reduced -> 14-methyl-pentadecanoyl-ACP + Nicotinamide adenine dinucleotide  (cytosol)
   Genes: ECP030529310_RS15350

58. 4-methyl-trans-pent-2-enoyl-ACPNAD+ oxidoreductase (A-specific) (EAR4M5x), EC 1.3.1.9
   4-methyl-trans-pent-2-enoyl-ACP + proton + Nicotinamide adenine dinucleotide - reduced -> 4-methyl-pentanoyl-ACP + Nicotinamide adenine dinucleotide  (cytosol)
   Genes: ECP030529310_RS15350

59. 4-methyl-pentanoyl-ACPmalonyl-[acyl-carrier-protein] C-acyltransferase (decarboxylating) (3OAS4M5), EC 2.3.1.41
   4-methyl-pentanoyl-ACP + proton + Malonyl-[acyl-carrier protein] -> 6-methyl-3-oxo-heptanoyl-ACP + acyl carrier protein + Carbon dioxide  (cytosol)
   Genes: ECP030529310_RS16650 and ECP030529310_RS16670

60. 6-methyl-3-oxo-heptanoyl-ACPNADP+ oxidoreductase (3OAR6M7), EC 1.1.1.100
   6-methyl-3-oxo-heptanoyl-ACP + proton + Nicotinamide adenine dinucleotide phosphate - reduced <-> 6-methyl-3-hydroxy-heptanoyl-ACP + Nicotinamide adenine dinucleotide phosphate  (cytosol)
   Genes: ECP030529310_RS01380 or ECP030529310_RS16660

61. 6-methyl-trans-hept-2-enoyl-ACPNAD+ oxidoreductase (A-specific) (EAR6M7x), EC 1.3.1.9
   6-methyl-trans-hept-2-enoyl-ACP + proton + Nicotinamide adenine dinucleotide - reduced -> 6-methyl-heptanoyl-ACP + Nicotinamide adenine dinucleotide  (cytosol)
   Genes: ECP030529310_RS15350

62. 6-methyl-heptanoyl-ACPmalonyl-[acyl-carrier-protein] C-acyltransferase (decarboxylating) (3OAS6M7), EC 2.3.1.41
   6-methyl-heptanoyl-ACP + proton + Malonyl-[acyl-carrier protein] -> 8-methyl-3-oxo-nonanoyl-ACP + acyl carrier protein + Carbon dioxide  (cytosol)
   Genes: ECP030529310_RS16650 and ECP030529310_RS16670

63. 8-methyl-3-oxo-nonanoyl-ACPNADP+ oxidoreductase (3OAR8M9), EC 1.1.1.100
   8-methyl-3-oxo-nonanoyl-ACP + proton + Nicotinamide adenine dinucleotide phosphate - reduced <-> 8-methyl-3-hydroxy-nonanoyl-ACP + Nicotinamide adenine dinucleotide phosphate  (cytosol)
   Genes: ECP030529310_RS01380 or ECP030529310_RS16660

64. 8-methyl-trans-non-2-enoyl-ACPNAD+ oxidoreductase (A-specific) (EAR8M9x), EC 1.3.1.9
   8-methyl-trans-non-2-enoyl-ACP + proton + Nicotinamide adenine dinucleotide - reduced -> 8-methyl-nonanoyl-ACP + Nicotinamide adenine dinucleotide  (cytosol)
   Genes: ECP030529310_RS15350

65. 8-methyl-nonanoyl-ACPmalonyl-[acyl-carrier-protein] C-acyltransferase (decarboxylating) (3OAS8M9), EC 2.3.1.41
   8-methyl-nonanoyl-ACP + proton + Malonyl-[acyl-carrier protein] -> 10-methyl-3-oxo-undecanoyl-ACP + acyl carrier protein + Carbon dioxide  (cytosol)
   Genes: ECP030529310_RS16670 and ECP030529310_RS16650

66. 10-methyl-3-oxo-undecanoyl-ACPNADP+ oxidoreductase (3OAR10M11), EC 1.1.1.100
   10-methyl-3-oxo-undecanoyl-ACP + proton + Nicotinamide adenine dinucleotide phosphate - reduced <-> 10-methyl-3-hydroxy-undecanoyl-ACP + Nicotinamide adenine dinucleotide phosphate  (cytosol)
   Genes: ECP030529310_RS16660 or ECP030529310_RS01380

67. 3-hydroxyacyl-CoA dehydratase (3-hydroxyisobutyryl-CoA) (ECOAH12), EC 4.2.1.17
   2-Methylprop-2-enoyl-CoA + Water -> (S)-3-Hydroxyisobutyryl-CoA  (cytosol)
   Genes: ECP030529310_RS10475 or ECP030529310_RS03145

68. 3-hydroxyacyl-CoA ((R)-3-hydroxybutanoyl-CoA) (ECOAH1R), EC 4.2.1.55
   (R)-3-hydroxybutanoyl-CoA(4-) <-> crotonoyl-CoA(4-) + Water  (cytosol)
   Genes: ECP030529310_RS01390

69. 3-hydroxyacyl-CoA dehydratase (3-hydroxybutanoyl-CoA) (ECOAH1), EC 4.2.1.17
   (S)-3-hydroxybutanoyl-CoA(4-) <-> crotonoyl-CoA(4-) + Water  (cytosol)
   Genes: ECP030529310_RS03145 or ECP030529310_RS10475

70. 2-Methylprop-2-enoyl-CoA (2-Methylbut-2-enoyl-CoA) (ECOAH9), EC 4.2.1.17
   2-methylcrotonoyl-CoA(4-) + Water <-> (2S,3S)-3-hydroxy-2-methylbutanoyl-CoA(4-)  (cytosol)
   Genes: ECP030529310_RS10475 or ECP030529310_RS03145

71. 3-hydroxyacyl-CoA dehydrogenase (2-Methylacetoacetyl-CoA) (HACD9), EC 1.1.1.35
   (2S,3S)-3-hydroxy-2-methylbutanoyl-CoA(4-) + Nicotinamide adenine dinucleotide <-> 2-methylacetoacetyl-CoA(4-) + proton + Nicotinamide adenine dinucleotide - reduced  (cytosol)
   Genes: (ECP030529310_RS10475 or ECP030529310_RS03145) and unknown gene

72. Fatty-Acid- Coenzyme A Ligase (Tetradecanoate) (FACOAL140i), EC 6.2.1.3
   ATP + Coenzyme A + tetradecanoate (n-C14:0) -> AMP + Diphosphate + Tetradecanoyl-CoA (n-C14:0CoA)  (cytosol)
   Genes: ECP030529310_RS12885

73. C160 Fatty Acid Activation (FACOAL160i), EC 6.2.1.3
   ATP + Coenzyme A + Hexadecanoate (n-C16:0) -> AMP + Palmitoyl-CoA (n-C16:0CoA) + Diphosphate  (cytosol)
   Genes: ECP030529310_RS12885

74. Fatty-Acid- Coenzyme A Ligase (Hexadecenoate) (FACOAL161)
   ATP + Coenzyme A + Hexadecenoate (n-C16:1) <-> AMP + Hexadecenoyl-CoA (n-C16:1CoA) + Diphosphate  (cytosol)
   Genes: ECP030529310_RS12885

75. C180 Fatty Acid Activation (FACOAL180i), EC 6.2.1.3
   ATP + Coenzyme A + octadecanoate (n-C18:0) -> AMP + Diphosphate + Stearoyl-CoA (n-C18:0CoA)  (cytosol)
   Genes: ECP030529310_RS12885

76. C181 Fatty Acid Activation (FACOAL181i), EC 6.2.1.3
   ATP + Coenzyme A + octadecenoate (n-C18:1) -> AMP + Octadecenoyl-CoA (n-C18:1CoA) + Diphosphate  (cytosol)
   Genes: ECP030529310_RS12885

77. fatty-acid--CoA ligase (ANTEISO15) (FACOALAI15), EC 6.2.1.3
   ATP + Coenzyme A + Fatty acid (Anteiso-C15:0) <-> fa4coa,Anteiso-C15:0 CoA Anteisopentadecanoyl-CoA + AMP + Diphosphate  (cytosol)
   Genes: ECP030529310_RS12885

78. fatty-acid--CoA ligase (ANTEISO17) (FACOALAI17), EC 6.2.1.3
   ATP + Coenzyme A + Fatty acid (Anteiso-C17:0) <-> fa12coa,Anteiso-C17:0 CoA Anteisoheptadecanoyl-CoA + AMP + Diphosphate  (cytosol)
   Genes: ECP030529310_RS12885

79. fatty-acid--CoA ligase (ISO14) (FACOALI14), EC 6.2.1.3
   ATP + Coenzyme A + Fatty acid (Iso-C14:0) <-> AMP + fa1coa,Iso-C14:0 CoA Isotetradecanoyl-CoA + Diphosphate  (cytosol)
   Genes: ECP030529310_RS12885

80. fatty-acid--CoA ligase (ISO15) (FACOALI15), EC 6.2.1.3
   ATP + Coenzyme A + Fatty acid (Iso-C15:0) <-> AMP + fa3coa,Iso-C15:0 CoA Isopentadecanoyl-CoA + Diphosphate  (cytosol)
   Genes: ECP030529310_RS12885

81. fatty-acid--CoA ligase (ISO16) (FACOALI16), EC 6.2.1.3
   ATP + Coenzyme A + Fatty acid (iso-C16:0) <-> AMP + fa6coa,Iso-C16:0 CoA Isohexadecanoyl-CoA + Diphosphate  (cytosol)
   Genes: ECP030529310_RS12885

82. fatty-acid--CoA ligase (ISO17) (FACOALI17), EC 6.2.1.3
   ATP + Coenzyme A + Fatty acid (Iso-C17:0) <-> AMP + fa11coa, Iso-C17:0 CoA Isoheptadecanoyl-CoA + Diphosphate  (cytosol)
   Genes: ECP030529310_RS12885

83. 3-hydroxyacyl-CoA dehydrogenase (acetoacetyl-CoA) (HACD1), EC 1.1.1.35
   Acetoacetyl-CoA + proton + Nicotinamide adenine dinucleotide - reduced <-> (S)-3-hydroxybutanoyl-CoA(4-) + Nicotinamide adenine dinucleotide  (cytosol)
   Genes: unknown gene and (ECP030529310_RS10475 or ECP030529310_RS03145)

84. 3-hydroxyacyl-CoA dehydrogenase (3-oxohexanoyl-CoA) (HACD2), EC 1.1.1.35
   3-Oxohexanoyl-CoA + proton + Nicotinamide adenine dinucleotide - reduced <-> (S)-3-Hydroxyhexanoyl-CoA + Nicotinamide adenine dinucleotide  (cytosol)
   Genes: unknown gene and (ECP030529310_RS03145 or ECP030529310_RS10475)

85. 3-hydroxyacyl-CoA dehydrogenase (3-oxooctanoyl-CoA) (HACD3), EC 1.1.1.35
   3-Oxooctanoyl-CoA + proton + Nicotinamide adenine dinucleotide - reduced <-> (S)-3-Hydroxyoctanoyl-CoA + Nicotinamide adenine dinucleotide  (cytosol)
   Genes: (ECP030529310_RS03145 or ECP030529310_RS10475) and unknown gene

86. 3-hydroxyacyl-CoA dehydratase (3-hydroxyoctanoyl-CoA) (ECOAH3), EC 4.2.1.17
   (S)-3-Hydroxyoctanoyl-CoA <-> Water + trans-Oct-2-enoyl-CoA  (cytosol)
   Genes: ECP030529310_RS10475 or ECP030529310_RS03145

87. 3-hydroxyacyl-CoA dehydrogenase (3-oxodecanoyl-CoA) (HACD4), EC 1.1.1.35
   3-Oxodecanoyl-CoA + proton + Nicotinamide adenine dinucleotide - reduced <-> (S)-3-Hydroxydecanoyl-CoA + Nicotinamide adenine dinucleotide  (cytosol)
   Genes: unknown gene and (ECP030529310_RS10475 or ECP030529310_RS03145)

88. 3-hydroxyacyl-CoA dehydratase (3-hydroxydecanoyl-CoA) (ECOAH4), EC 4.2.1.17
   (S)-3-Hydroxydecanoyl-CoA <-> trans-Dec-2-enoyl-CoA + Water  (cytosol)
   Genes: ECP030529310_RS03145 or ECP030529310_RS10475

89. 3-hydroxyacyl-CoA dehydrogenase (3-oxododecanoyl-CoA) (HACD5), EC 1.1.1.35
   3-Oxododecanoyl-CoA + proton + Nicotinamide adenine dinucleotide - reduced <-> (S)-3-Hydroxydodecanoyl-CoA + Nicotinamide adenine dinucleotide  (cytosol)
   Genes: (ECP030529310_RS03145 or ECP030529310_RS10475) and unknown gene

90. 3-hydroxyacyl-CoA dehydratase (3-hydroxydodecanoyl-CoA) (ECOAH5), EC 4.2.1.17
   (S)-3-Hydroxydodecanoyl-CoA <-> trans-Dodec-2-enoyl-CoA + Water  (cytosol)
   Genes: ECP030529310_RS10475 or ECP030529310_RS03145

91. 3-hydroxyacyl-CoA dehydrogenase (3-oxotetradecanoyl-CoA) (HACD6), EC 1.1.1.35
   3-Oxotetradecanoyl-CoA + proton + Nicotinamide adenine dinucleotide - reduced <-> (S)-3-Hydroxytetradecanoyl-CoA + Nicotinamide adenine dinucleotide  (cytosol)
   Genes: (ECP030529310_RS03145 or ECP030529310_RS10475) and unknown gene

92. 3-hydroxyacyl-CoA dehydratase (3-hydroxytetradecanoyl-CoA) (ECOAH6), EC 4.2.1.17
   (S)-3-Hydroxytetradecanoyl-CoA <-> Water + trans-Tetradec-2-enoyl-CoA  (cytosol)
   Genes: ECP030529310_RS10475 or ECP030529310_RS03145

93. 3-hydroxyacyl-CoA dehydrogenase (3-oxohexadecanoyl-CoA) (HACD7), EC 1.1.1.35
   3-oxopalmitoyl-CoA(4-) + proton + Nicotinamide adenine dinucleotide - reduced <-> (S)-3-Hydroxyhexadecanoyl-CoA + Nicotinamide adenine dinucleotide  (cytosol)
   Genes: unknown gene and (ECP030529310_RS03145 or ECP030529310_RS10475)

94. 3-hydroxyacyl-CoA dehydratase (3-hydroxyhexadecanoyl-CoA) (ECOAH7), EC 4.2.1.17
   (S)-3-Hydroxyhexadecanoyl-CoA <-> Water + trans-Hexadec-2-enoyl-CoA  (cytosol)
   Genes: ECP030529310_RS03145 or ECP030529310_RS10475

95. 3-hydroxyadipyl-CoA dehydrogenase (NADH) (HADPCOADH3), EC 1.1.1.35
   (3S)-3-Hydroxyadipyl-CoA + Nicotinamide adenine dinucleotide -> proton + Nicotinamide adenine dinucleotide - reduced + 3-Oxoadipyl-CoA  (cytosol)
   Genes: (ECP030529310_RS10475 or ECP030529310_RS03145) and unknown gene

96. beta-ketoacyl-ACP synthase (KAS14), EC 2.3.1.41
   Acetyl-ACP + proton + Malonyl-[acyl-carrier protein] -> acyl carrier protein + Acetoacetyl-ACP + Carbon dioxide  (cytosol)
   Genes: (ECP030529310_RS16650 and ECP030529310_RS16670) or ECP030529310_RS10555

97. 3-oxoacyl-[acyl-carrier-protein] reductase (n-C4:0) (3OAR40), EC 1.1.1.100
   Acetoacetyl-ACP + proton + Nicotinamide adenine dinucleotide phosphate - reduced <-> (3R)-3-Hydroxyacyl-[acyl-carrier protein] + Nicotinamide adenine dinucleotide phosphate  (cytosol)
   Genes: ECP030529310_RS16660 or ECP030529310_RS01380

98. 3-hydroxyacyl-[acyl-carrier-protein] dehydratase (n-C4:0) (3HAD40), EC 4.2.1.59
   (3R)-3-Hydroxyacyl-[acyl-carrier protein] -> But-2-enoyl-[acyl-carrier protein] + Water  (cytosol)

99. enoyl-[acyl-carrier-protein] reductase (NADH) (n-C4:0) (EAR40x), EC 1.3.1.9
   But-2-enoyl-[acyl-carrier protein] + proton + Nicotinamide adenine dinucleotide - reduced -> Butyryl-ACP (n-C4:0ACP) + Nicotinamide adenine dinucleotide  (cytosol)
   Genes: ECP030529310_RS15350

100. 3-oxoacyl-[acyl-carrier-protein] synthase (n-C6:0) (3OAS60), EC 2.3.1.41
   Butyryl-ACP (n-C4:0ACP) + proton + Malonyl-[acyl-carrier protein] -> 3-Oxohexanoyl-[acyl-carrier protein] + acyl carrier protein + Carbon dioxide  (cytosol)
   Genes: (ECP030529310_RS16650 and ECP030529310_RS16670) or ECP030529310_RS10555

101. 3-oxoacyl-[acyl-carrier-protein] reductase (n-C6:0) (3OAR60), EC 1.1.1.100
   3-Oxohexanoyl-[acyl-carrier protein] + proton + Nicotinamide adenine dinucleotide phosphate - reduced <-> (R)-3-Hydroxyhexanoyl-[acyl-carrier protein] + Nicotinamide adenine dinucleotide phosphate  (cytosol)
   Genes: ECP030529310_RS01380 or ECP030529310_RS16660

102. 3-hydroxyacyl-[acyl-carrier-protein] dehydratase (n-C6:0) (3HAD60), EC 4.2.1.59
   (R)-3-Hydroxyhexanoyl-[acyl-carrier protein] -> Water + trans-Hex-2-enoyl-[acyl-carrier protein]  (cytosol)

103. enoyl-[acyl-carrier-protein] reductase (NADH) (n-C6:0) (EAR60x), EC 1.3.1.9
   proton + Nicotinamide adenine dinucleotide - reduced + trans-Hex-2-enoyl-[acyl-carrier protein] -> Hexanoyl-ACP (n-C6:0ACP) + Nicotinamide adenine dinucleotide  (cytosol)
   Genes: ECP030529310_RS15350

104. 3-oxoacyl-[acyl-carrier-protein] synthase (n-C8:0) (3OAS80), EC 2.3.1.41
   proton + Hexanoyl-ACP (n-C6:0ACP) + Malonyl-[acyl-carrier protein] -> 3-Oxooctanoyl-[acyl-carrier protein] + acyl carrier protein + Carbon dioxide  (cytosol)
   Genes: (ECP030529310_RS16650 and ECP030529310_RS16670) or ECP030529310_RS10555

105. 3-oxoacyl-[acyl-carrier-protein] reductase (n-C8:0) (3OAR80), EC 1.1.1.100
   3-Oxooctanoyl-[acyl-carrier protein] + proton + Nicotinamide adenine dinucleotide phosphate - reduced <-> (R)-3-Hydroxyoctanoyl-[acyl-carrier protein] + Nicotinamide adenine dinucleotide phosphate  (cytosol)
   Genes: ECP030529310_RS01380 or ECP030529310_RS16660

106. 3-hydroxyacyl-[acyl-carrier-protein] dehydratase (n-C8:0) (3HAD80), EC 4.2.1.59
   (R)-3-Hydroxyoctanoyl-[acyl-carrier protein] -> Water + trans-Oct-2-enoyl-[acyl-carrier protein]  (cytosol)

107. enoyl-[acyl-carrier-protein] reductase (NADH) (n-C8:0) (EAR80x), EC 1.3.1.9
   proton + Nicotinamide adenine dinucleotide - reduced + trans-Oct-2-enoyl-[acyl-carrier protein] -> Nicotinamide adenine dinucleotide + Octanoyl-ACP (n-C8:0ACP)  (cytosol)
   Genes: ECP030529310_RS15350

108. 3-oxoacyl-[acyl-carrier-protein] synthase (n-C10:0) (3OAS100), EC 2.3.1.41
   proton + Malonyl-[acyl-carrier protein] + Octanoyl-ACP (n-C8:0ACP) -> 3-Oxodecanoyl-[acyl-carrier protein] + acyl carrier protein + Carbon dioxide  (cytosol)
   Genes: (ECP030529310_RS16650 and ECP030529310_RS16670) or ECP030529310_RS10555

109. 3-oxoacyl-[acyl-carrier-protein] reductase (n-C10:0) (3OAR100), EC 1.1.1.100
   3-Oxodecanoyl-[acyl-carrier protein] + proton + Nicotinamide adenine dinucleotide phosphate - reduced <-> (R)-3-Hydroxydecanoyl-[acyl-carrier protein] + Nicotinamide adenine dinucleotide phosphate  (cytosol)
   Genes: ECP030529310_RS01380 or ECP030529310_RS16660

110. 3-hydroxyacyl-[acyl-carrier-protein] dehydratase (n-C10:0) (3HAD100), EC 4.2.1.59
   (R)-3-Hydroxydecanoyl-[acyl-carrier protein] -> Water + trans-Dec-2-enoyl-[acyl-carrier protein]  (cytosol)

111. enoyl-[acyl-carrier-protein] reductase (NADH) (n-C10:0) (EAR100x), EC 1.3.1.9
   proton + Nicotinamide adenine dinucleotide - reduced + trans-Dec-2-enoyl-[acyl-carrier protein] -> Decanoyl-ACP (n-C10:0ACP) + Nicotinamide adenine dinucleotide  (cytosol)
   Genes: ECP030529310_RS15350

112. 3-oxoacyl-[acyl-carrier-protein] synthase (n-C12:0) (3OAS120), EC 2.3.1.41
   Decanoyl-ACP (n-C10:0ACP) + proton + Malonyl-[acyl-carrier protein] -> 3-Oxododecanoyl-[acyl-carrier protein] + acyl carrier protein + Carbon dioxide  (cytosol)
   Genes: (ECP030529310_RS16650 and ECP030529310_RS16670) or ECP030529310_RS10555

113. 3-oxoacyl-[acyl-carrier-protein] reductase (n-C12:0) (3OAR120), EC 1.1.1.100
   3-Oxododecanoyl-[acyl-carrier protein] + proton + Nicotinamide adenine dinucleotide phosphate - reduced <-> (R)-3-Hydroxydodecanoyl-[acyl-carrier protein] + Nicotinamide adenine dinucleotide phosphate  (cytosol)
   Genes: ECP030529310_RS01380 or ECP030529310_RS16660

114. 3-hydroxyacyl-[acyl-carrier-protein] dehydratase (n-C12:0) (3HAD120), EC 4.2.1.59
   (R)-3-Hydroxydodecanoyl-[acyl-carrier protein] -> Water + trans-Dodec-2-enoyl-[acyl-carrier protein]  (cytosol)

115. enoyl-[acyl-carrier-protein] reductase (NADH) (n-C12:0) (EAR120x), EC 1.3.1.9
   proton + Nicotinamide adenine dinucleotide - reduced + trans-Dodec-2-enoyl-[acyl-carrier protein] -> Dodecanoyl-ACP (n-C12:0ACP) + Nicotinamide adenine dinucleotide  (cytosol)
   Genes: ECP030529310_RS15350

116. 3-oxoacyl-[acyl-carrier-protein] synthase (n-C14:0) (3OAS140), EC 2.3.1.41
   Dodecanoyl-ACP (n-C12:0ACP) + proton + Malonyl-[acyl-carrier protein] -> 3-Oxotetradecanoyl-[acyl-carrier protein] + acyl carrier protein + Carbon dioxide  (cytosol)
   Genes: (ECP030529310_RS16650 and ECP030529310_RS16670) or ECP030529310_RS10555

117. 3-oxoacyl-[acyl-carrier-protein] reductase (n-C14:0) (3OAR140), EC 1.1.1.100
   3-Oxotetradecanoyl-[acyl-carrier protein] + proton + Nicotinamide adenine dinucleotide phosphate - reduced <-> (R)-3-Hydroxytetradecanoyl-[acyl-carrier protein] + Nicotinamide adenine dinucleotide phosphate  (cytosol)
   Genes: ECP030529310_RS16660 or ECP030529310_RS01380

118. 3-hydroxyacyl-[acyl-carrier-protein] dehydratase (n-C14:0) (3HAD140), EC 4.2.1.59
   (R)-3-Hydroxytetradecanoyl-[acyl-carrier protein] -> Water + trans-Tetradec-2-enoyl-[acyl-carrier protein]  (cytosol)

119. enoyl-[acyl-carrier-protein] reductase (NADH) (n-C14:0) (EAR140x), EC 1.3.1.9
   proton + Nicotinamide adenine dinucleotide - reduced + trans-Tetradec-2-enoyl-[acyl-carrier protein] -> Myristoyl-ACP (n-C14:0ACP) + Nicotinamide adenine dinucleotide  (cytosol)
   Genes: ECP030529310_RS15350

120. 3-oxoacyl-[acyl-carrier-protein] synthase (n-C16:0) (3OAS160), EC 2.3.1.41
   proton + Malonyl-[acyl-carrier protein] + Myristoyl-ACP (n-C14:0ACP) -> 3-Oxohexadecanoyl-[acyl-carrier protein] + acyl carrier protein + Carbon dioxide  (cytosol)
   Genes: (ECP030529310_RS16670 and ECP030529310_RS16650) or ECP030529310_RS10555

121. 3-oxoacyl-[acyl-carrier-protein] reductase (n-C16:0) (3OAR160), EC 1.1.1.100
   3-Oxohexadecanoyl-[acyl-carrier protein] + proton + Nicotinamide adenine dinucleotide phosphate - reduced <-> R-3-hydroxypalmitoyl-[acyl-carrier protein] + Nicotinamide adenine dinucleotide phosphate  (cytosol)
   Genes: ECP030529310_RS01380 or ECP030529310_RS16660

122. 3-hydroxyacyl-[acyl-carrier-protein] dehydratase (n-C16:0) (3HAD160), EC 4.2.1.59
   R-3-hydroxypalmitoyl-[acyl-carrier protein] -> Water + trans-Hexadec-2-enoyl-[acyl-carrier protein]  (cytosol)

123. enoyl-[acyl-carrier-protein] reductase (NADH) (n-C16:0) (EAR160x), EC 1.3.1.9
   proton + Nicotinamide adenine dinucleotide - reduced + trans-Hexadec-2-enoyl-[acyl-carrier protein] -> Nicotinamide adenine dinucleotide + Palmitoyl-ACP (n-C16:0ACP)  (cytosol)
   Genes: ECP030529310_RS15350

124. 3-oxoacyl-[acyl-carrier-protein] synthase (n-C18:0) (3OAS180), EC 2.3.1.41
   proton + Malonyl-[acyl-carrier protein] + Palmitoyl-ACP (n-C16:0ACP) -> 3-Oxooctadecanoyl-[acyl-carrier protein] + acyl carrier protein + Carbon dioxide  (cytosol)
   Genes: ECP030529310_RS16670 and ECP030529310_RS16650

125. 3-oxoacyl-[acyl-carrier-protein] reductase (n-C18:0) (3OAR180), EC 1.1.1.100
   3-Oxooctadecanoyl-[acyl-carrier protein] + proton + Nicotinamide adenine dinucleotide phosphate - reduced <-> (R)-3-Hydroxyoctadecanoyl-[acyl-carrier protein] + Nicotinamide adenine dinucleotide phosphate  (cytosol)
   Genes: ECP030529310_RS01380 or ECP030529310_RS16660

126. 3-hydroxyacyl-[acyl-carrier-protein] dehydratase (n-C18:0) (3HAD180), EC 4.2.1.59
   (R)-3-Hydroxyoctadecanoyl-[acyl-carrier protein] -> Water + trans-octadec-2-enoyl-[acyl-carrier protein]  (cytosol)

127. enoyl-[acyl-carrier-protein] reductase (NADH) (n-C18:0) (EAR180x), EC 1.3.1.9
   proton + Nicotinamide adenine dinucleotide - reduced + trans-octadec-2-enoyl-[acyl-carrier protein] -> Nicotinamide adenine dinucleotide + Octadecanoyl-ACP (n-C18:0ACP)  (cytosol)
   Genes: ECP030529310_RS15350